ecModel (SysBioChalmers/EnzymeConstrained_humanModels): Omega-6 fatty acid metabolism
Organism: Homo sapiens
109 reactions and 32 genes.

- (7Z,10Z,13Z,16Z)-docosatetraenoyl-CoA + H+ + NADPH + O2 => (4Z,7Z,10Z,13Z,16Z)-docosapentaenoyl-CoA + 2 H2O + NADP+ in the cytosol. HMR 2393, no gene assigned.
- H+ + linoleoyl-CoA + NADPH + O2 => pmet_HMR_2368 in the cytosol. (arm), encoded by FADS2 or FADS1 or FADS3.
- 0.0073409 prot_O95864 [extracellular] + pmet_HMR_2368 [cytosol] => gamma-linolenoyl-CoA [cytosol] + 2 H2O [cytosol] + NADP+ [cytosol]. (No1), encoded by FADS2.
- gamma-linolenoyl-CoA + H+ + malonyl-CoA => pmet_HMR_2371 in the cytosol. (arm), encoded by ELOVL5 or ELOVL1 or ELOVL4 or ELOVL6 or ELOVL2.
- 0.00010288 prot_Q9NYP7 [extracellular] + pmet_HMR_2371 [cytosol] => 3-oxo-dihomo-gamma-linolenoyl-CoA [cytosol] + CO2 [cytosol] + CoA [cytosol]. (No1), encoded by ELOVL5.
- 3-oxo-dihomo-gamma-linolenoyl-CoA + H+ + NADPH => 3(S)-hydroxy-dihomo-gamma-linolenoyl-CoA + NADP+ in the cytosol. HMR 2374, no gene assigned.
- 3(S)-hydroxy-dihomo-gamma-linolenoyl-CoA => H2O + trans-2-cis,cis,cis-8,11,14-eicosatetraenoyl-CoA in the cytosol. HMR 2376, no gene assigned.
- H+ [cytosol] + NADPH [cytosol] + trans-2-cis,cis,cis-8,11,14-eicosatetraenoyl-CoA [cytosol] + 0.0016244 prot_Q9NZ01 [extracellular] => dihomo-gamma-linolenoyl-CoA [cytosol] + NADP+ [cytosol]. (No1), encoded by TECR.
- dihomo-gamma-linolenoyl-CoA + H+ + NADPH + O2 => pmet_HMR_2380 in the cytosol. (arm), encoded by FADS2 or FADS1 or FADS3.
- 0.0073409 prot_O95864 [extracellular] + pmet_HMR_2380 [cytosol] => arachidonyl-CoA [cytosol] + 2 H2O [cytosol] + NADP+ [cytosol]. (No1), encoded by FADS2.
- arachidonyl-CoA + H+ + malonyl-CoA => pmet_HMR_2383 in the cytosol. (arm), encoded by ELOVL5 or ELOVL1 or ELOVL4 or ELOVL6 or ELOVL2.
- 0.00010288 prot_Q9NYP7 [extracellular] + pmet_HMR_2383 [cytosol] => 3-oxo-docosa-7,10,13,16-all-cis-tetraenoyl-CoA [cytosol] + CO2 [cytosol] + CoA [cytosol]. (No1), encoded by ELOVL5.
- 3-oxo-docosa-7,10,13,16-all-cis-tetraenoyl-CoA [cytosol] + H+ [cytosol] + NADPH [cytosol] + 4.7893e-05 prot_Q53GQ0 [extracellular] => 3(S)-hydroxy-docosa-7,10,13,16-all-cis-tetraenoyl-CoA [cytosol] + NADP+ [cytosol]. (No1), encoded by HSD17B12.
- 3(S)-hydroxy-docosa-7,10,13,16-all-cis-tetraenoyl-CoA => pmet_HMR_2389 in the cytosol. (arm), encoded by HACD3 or HIGD2A or HACD1 or HACD2.
- 6.6138e-11 prot_Q9P035 [extracellular] + pmet_HMR_2389 [cytosol] => (2E,7Z,10Z,13Z,16Z)-docosapentaenoyl-CoA [cytosol] + H2O [cytosol]. (No1), encoded by HACD3.
- 6.6138e-11 prot_Q9BW72 [extracellular] + pmet_HMR_2389 [cytosol] => (2E,7Z,10Z,13Z,16Z)-docosapentaenoyl-CoA [cytosol] + H2O [cytosol]. (No2), encoded by HIGD2A.
- 6.6138e-11 prot_B0YJ81 [extracellular] + pmet_HMR_2389 [cytosol] => (2E,7Z,10Z,13Z,16Z)-docosapentaenoyl-CoA [cytosol] + H2O [cytosol]. (No3), encoded by HACD1.
- 6.6138e-11 prot_Q6Y1H2 [extracellular] + pmet_HMR_2389 [cytosol] => (2E,7Z,10Z,13Z,16Z)-docosapentaenoyl-CoA [cytosol] + H2O [cytosol]. (No4), encoded by HACD2.
- 0.00010288 prot_Q9BW60 [extracellular] + pmet_HMR_2383 [cytosol] => 3-oxo-docosa-7,10,13,16-all-cis-tetraenoyl-CoA [cytosol] + CO2 [cytosol] + CoA [cytosol]. (No2), encoded by ELOVL1.
- 0.00010288 prot_Q9GZR5 [extracellular] + pmet_HMR_2383 [cytosol] => 3-oxo-docosa-7,10,13,16-all-cis-tetraenoyl-CoA [cytosol] + CO2 [cytosol] + CoA [cytosol]. (No3), encoded by ELOVL4.
- 0.00010288 prot_Q9H5J4 [extracellular] + pmet_HMR_2383 [cytosol] => 3-oxo-docosa-7,10,13,16-all-cis-tetraenoyl-CoA [cytosol] + CO2 [cytosol] + CoA [cytosol]. (No4), encoded by ELOVL6.
- 0.00010288 prot_Q9NXB9 [extracellular] + pmet_HMR_2383 [cytosol] => 3-oxo-docosa-7,10,13,16-all-cis-tetraenoyl-CoA [cytosol] + CO2 [cytosol] + CoA [cytosol]. (No5), encoded by ELOVL2.
- 0.00079365 prot_O60427 [extracellular] + pmet_HMR_2380 [cytosol] => arachidonyl-CoA [cytosol] + 2 H2O [cytosol] + NADP+ [cytosol]. (No2), encoded by FADS1.
- 0.00079365 prot_Q9Y5Q0 [extracellular] + pmet_HMR_2380 [cytosol] => arachidonyl-CoA [cytosol] + 2 H2O [cytosol] + NADP+ [cytosol]. (No3), encoded by FADS3.
- dihomo-gamma-linolenoyl-CoA + H+ + malonyl-CoA => pmet_HMR_2415 in the cytosol. (arm), encoded by ELOVL5 or ELOVL1 or ELOVL4 or ELOVL6 or ELOVL2.
- 0.00010288 prot_Q9NYP7 [extracellular] + pmet_HMR_2415 [cytosol] => 3-oxo-docosa-cis,cis,cis-10,13,16-trienoyl-CoA [cytosol] + CO2 [cytosol] + CoA [cytosol]. (No1), encoded by ELOVL5.
- 3-oxo-docosa-cis,cis,cis-10,13,16-trienoyl-CoA [cytosol] + H+ [cytosol] + NADPH [cytosol] + 4.7893e-05 prot_Q53GQ0 [extracellular] => 3(S)-hydroxy-10,13,16-all-cis-docosatrienoyl-CoA [cytosol] + NADP+ [cytosol]. (No1), encoded by HSD17B12.
- 3(S)-hydroxy-10,13,16-all-cis-docosatrienoyl-CoA => pmet_HMR_2419 in the cytosol. (arm), encoded by HACD3 or HIGD2A or HACD1 or HACD2.
- 6.6138e-11 prot_Q9P035 [extracellular] + pmet_HMR_2419 [cytosol] => H2O [cytosol] + trans,cis,cis,cis-2,10,13,16-docosatetraenoyl-CoA [cytosol]. (No1), encoded by HACD3.
- H+ [cytosol] + NADPH [cytosol] + trans,cis,cis,cis-2,10,13,16-docosatetraenoyl-CoA [cytosol] + 0.0016244 prot_Q9NZ01 [extracellular] => 10,13,16-docosatrienoyl-CoA [cytosol] + NADP+ [cytosol]. (No1), encoded by TECR.
- 6.6138e-11 prot_Q9BW72 [extracellular] + pmet_HMR_2419 [cytosol] => H2O [cytosol] + trans,cis,cis,cis-2,10,13,16-docosatetraenoyl-CoA [cytosol]. (No2), encoded by HIGD2A.
- 6.6138e-11 prot_B0YJ81 [extracellular] + pmet_HMR_2419 [cytosol] => H2O [cytosol] + trans,cis,cis,cis-2,10,13,16-docosatetraenoyl-CoA [cytosol]. (No3), encoded by HACD1.
- 6.6138e-11 prot_Q6Y1H2 [extracellular] + pmet_HMR_2419 [cytosol] => H2O [cytosol] + trans,cis,cis,cis-2,10,13,16-docosatetraenoyl-CoA [cytosol]. (No4), encoded by HACD2.
- 0.00010288 prot_Q9BW60 [extracellular] + pmet_HMR_2415 [cytosol] => 3-oxo-docosa-cis,cis,cis-10,13,16-trienoyl-CoA [cytosol] + CO2 [cytosol] + CoA [cytosol]. (No2), encoded by ELOVL1.
- 0.00010288 prot_Q9GZR5 [extracellular] + pmet_HMR_2415 [cytosol] => 3-oxo-docosa-cis,cis,cis-10,13,16-trienoyl-CoA [cytosol] + CO2 [cytosol] + CoA [cytosol]. (No3), encoded by ELOVL4.
- 0.00010288 prot_Q9H5J4 [extracellular] + pmet_HMR_2415 [cytosol] => 3-oxo-docosa-cis,cis,cis-10,13,16-trienoyl-CoA [cytosol] + CO2 [cytosol] + CoA [cytosol]. (No4), encoded by ELOVL6.
- 0.00010288 prot_Q9NXB9 [extracellular] + pmet_HMR_2415 [cytosol] => 3-oxo-docosa-cis,cis,cis-10,13,16-trienoyl-CoA [cytosol] + CO2 [cytosol] + CoA [cytosol]. (No5), encoded by ELOVL2.
- 0.00010288 prot_Q9BW60 [extracellular] + pmet_HMR_2371 [cytosol] => 3-oxo-dihomo-gamma-linolenoyl-CoA [cytosol] + CO2 [cytosol] + CoA [cytosol]. (No2), encoded by ELOVL1.
- 0.00010288 prot_Q9GZR5 [extracellular] + pmet_HMR_2371 [cytosol] => 3-oxo-dihomo-gamma-linolenoyl-CoA [cytosol] + CO2 [cytosol] + CoA [cytosol]. (No3), encoded by ELOVL4.
- 0.00010288 prot_Q9H5J4 [extracellular] + pmet_HMR_2371 [cytosol] => 3-oxo-dihomo-gamma-linolenoyl-CoA [cytosol] + CO2 [cytosol] + CoA [cytosol]. (No4), encoded by ELOVL6.
- 0.00010288 prot_Q9NXB9 [extracellular] + pmet_HMR_2371 [cytosol] => 3-oxo-dihomo-gamma-linolenoyl-CoA [cytosol] + CO2 [cytosol] + CoA [cytosol]. (No5), encoded by ELOVL2.
- 0.00079365 prot_O60427 [extracellular] + pmet_HMR_2368 [cytosol] => gamma-linolenoyl-CoA [cytosol] + 2 H2O [cytosol] + NADP+ [cytosol]. (No2), encoded by FADS1.
- 0.00079365 prot_Q9Y5Q0 [extracellular] + pmet_HMR_2368 [cytosol] => gamma-linolenoyl-CoA [cytosol] + 2 H2O [cytosol] + NADP+ [cytosol]. (No3), encoded by FADS3.
- (7Z,10Z,13Z,16Z)-docosatetraenoyl-CoA + H+ + malonyl-CoA => pmet_HMR_2395 in the cytosol. (arm), encoded by ELOVL5 or ELOVL1 or ELOVL4 or ELOVL6 or ELOVL2.
- 0.00010288 prot_Q9NYP7 [extracellular] + pmet_HMR_2395 [cytosol] => 3-oxo-tetracosa-9,12,15,18-all-cis-tetraenoyl-CoA [cytosol] + CO2 [cytosol] + CoA [cytosol]. (No1), encoded by ELOVL5.
- 3-oxo-tetracosa-9,12,15,18-all-cis-tetraenoyl-CoA [cytosol] + H+ [cytosol] + NADPH [cytosol] + 4.7893e-05 prot_Q53GQ0 [extracellular] => 3(S)-hydroxy-tetracosa-12,15,18,21-all-cis-tetraenoyl-CoA [cytosol] + NADP+ [cytosol]. (No1), encoded by HSD17B12.
- 3(S)-hydroxy-tetracosa-12,15,18,21-all-cis-tetraenoyl-CoA => pmet_HMR_2399 in the cytosol. (arm), encoded by HACD3 or HIGD2A or HACD1 or HACD2.
- 6.6138e-11 prot_Q9P035 [extracellular] + pmet_HMR_2399 [cytosol] => 2-trans-9,12,15,18-all-cis-tetracosapentaenoyl-CoA [cytosol] + H2O [cytosol]. (No1), encoded by HACD3.
- 2-trans-9,12,15,18-all-cis-tetracosapentaenoyl-CoA [cytosol] + H+ [cytosol] + NADPH [cytosol] + 0.0016244 prot_Q9NZ01 [extracellular] => (9Z,12Z,15Z,18Z)-tetracosatetraenoyl-CoA [cytosol] + NADP+ [cytosol]. (No1), encoded by TECR.
- 6.6138e-11 prot_Q9BW72 [extracellular] + pmet_HMR_2399 [cytosol] => 2-trans-9,12,15,18-all-cis-tetracosapentaenoyl-CoA [cytosol] + H2O [cytosol]. (No2), encoded by HIGD2A.
- 6.6138e-11 prot_B0YJ81 [extracellular] + pmet_HMR_2399 [cytosol] => 2-trans-9,12,15,18-all-cis-tetracosapentaenoyl-CoA [cytosol] + H2O [cytosol]. (No3), encoded by HACD1.
- 6.6138e-11 prot_Q6Y1H2 [extracellular] + pmet_HMR_2399 [cytosol] => 2-trans-9,12,15,18-all-cis-tetracosapentaenoyl-CoA [cytosol] + H2O [cytosol]. (No4), encoded by HACD2.
- 0.00010288 prot_Q9BW60 [extracellular] + pmet_HMR_2395 [cytosol] => 3-oxo-tetracosa-9,12,15,18-all-cis-tetraenoyl-CoA [cytosol] + CO2 [cytosol] + CoA [cytosol]. (No2), encoded by ELOVL1.
- 0.00010288 prot_Q9GZR5 [extracellular] + pmet_HMR_2395 [cytosol] => 3-oxo-tetracosa-9,12,15,18-all-cis-tetraenoyl-CoA [cytosol] + CO2 [cytosol] + CoA [cytosol]. (No3), encoded by ELOVL4.
- 0.00010288 prot_Q9H5J4 [extracellular] + pmet_HMR_2395 [cytosol] => 3-oxo-tetracosa-9,12,15,18-all-cis-tetraenoyl-CoA [cytosol] + CO2 [cytosol] + CoA [cytosol]. (No4), encoded by ELOVL6.
- 0.00010288 prot_Q9NXB9 [extracellular] + pmet_HMR_2395 [cytosol] => 3-oxo-tetracosa-9,12,15,18-all-cis-tetraenoyl-CoA [cytosol] + CO2 [cytosol] + CoA [cytosol]. (No5), encoded by ELOVL2.
- (6Z,9Z,12Z,15Z,18Z)-tetracosapentaenoyl-CoA + O2 => pmet_HMR_2408 in the peroxisome. (arm), encoded by ACOX3 or ACOX1.
- 12.8601 prot_O15254 [extracellular] + pmet_HMR_2408 [peroxisome] => H2O2 [peroxisome] + trans-2-all-cis-6,9,12,15,18-tetracosahexaenoyl-CoA [peroxisome]. (No1), encoded by ACOX3.
- H2O [peroxisome] + trans-2-all-cis-6,9,12,15,18-tetracosahexaenoyl-CoA [peroxisome] + 1.5288e-07 prot_P40939 [extracellular] + 1.5288e-07 prot_Q08426 [extracellular] + 1.5288e-07 prot_O75521 [extracellular] + 1.5288e-07 prot_P42126 [extracellular] => 3(S)-hydroxy-tetracosa-6,9,12,15,18-all-cis-pentaenoyl-CoA [peroxisome]. (No1), encoded by HADHA and EHHADH and ECI1 and ECI2.
- 3(S)-hydroxy-tetracosa-6,9,12,15,18-all-cis-pentaenoyl-CoA [peroxisome] + NAD+ [peroxisome] + 1.5288e-07 prot_Q08426 [extracellular] + 1.5288e-07 prot_P09110 [extracellular] + 1.5288e-07 prot_P51659 [extracellular] => 3-oxo-all-cis-6,9,12,15,18-tetracosapentaenoyl-CoA [peroxisome] + H+ [peroxisome] + NADH [peroxisome]. (No1), encoded by ACAA1 and EHHADH and HSD17B4.
- 12.8601 prot_Q15067 [extracellular] + pmet_HMR_2408 [peroxisome] => H2O2 [peroxisome] + trans-2-all-cis-6,9,12,15,18-tetracosahexaenoyl-CoA [peroxisome]. (No2), encoded by ACOX1.
- H+ + linoleoyl-CoA + malonyl-CoA => pmet_HMR_2423 in the cytosol. (arm), encoded by ELOVL5 or ELOVL1 or ELOVL4 or ELOVL6 or ELOVL2.
- 0.00010288 prot_Q9NYP7 [extracellular] + pmet_HMR_2423 [cytosol] => 3-oxoeicosa-cis,cis-11,14-dienoyl-CoA [cytosol] + CO2 [cytosol] + CoA [cytosol]. (No1), encoded by ELOVL5.
- 3-oxoeicosa-cis,cis-11,14-dienoyl-CoA [cytosol] + H+ [cytosol] + NADPH [cytosol] + 4.7893e-05 prot_Q53GQ0 [extracellular] => (3S)-hydroxy-eicosa-cis,cis-11,14-dienoyl-CoA [cytosol] + NADP+ [cytosol]. (No1), encoded by HSD17B12.
- (3S)-hydroxy-eicosa-cis,cis-11,14-dienoyl-CoA => pmet_HMR_2428 in the cytosol. (arm), encoded by HACD3 or HIGD2A or HACD1 or HACD2.
- 6.6138e-11 prot_Q9P035 [extracellular] + pmet_HMR_2428 [cytosol] => H2O [cytosol] + trans,cis,cis-2,11,14-eicosatrienoyl-CoA [cytosol]. (No1), encoded by HACD3.
- H+ [cytosol] + NADPH [cytosol] + trans,cis,cis-2,11,14-eicosatrienoyl-CoA [cytosol] + 0.0016244 prot_Q9NZ01 [extracellular] => (11Z,14Z)-eicosadienoyl-CoA [cytosol] + NADP+ [cytosol]. (No1), encoded by TECR.
- (11Z,14Z)-eicosadienoyl-CoA + H+ + malonyl-CoA => pmet_HMR_2433 in the cytosol. (arm), encoded by ELOVL5 or ELOVL1 or ELOVL4 or ELOVL6 or ELOVL2.
- 0.00010288 prot_Q9NYP7 [extracellular] + pmet_HMR_2433 [cytosol] => 3-oxodocasa-cis,cis-13,16-dienoyl-CoA [cytosol] + CO2 [cytosol] + CoA [cytosol]. (No1), encoded by ELOVL5.
- 3-oxodocasa-cis,cis-13,16-dienoyl-CoA [cytosol] + H+ [cytosol] + NADPH [cytosol] + 4.7893e-05 prot_Q53GQ0 [extracellular] => (3S)-hydroxy-docasa-cis,cis-13,16-dienoyl-CoA [cytosol] + NADP+ [cytosol]. (No1), encoded by HSD17B12.
- (3S)-hydroxy-docasa-cis,cis-13,16-dienoyl-CoA => pmet_HMR_2435 in the cytosol. (arm), encoded by HACD3 or HIGD2A or HACD1 or HACD2.
- 6.6138e-11 prot_Q9P035 [extracellular] + pmet_HMR_2435 [cytosol] => H2O [cytosol] + trans,cis,cis-2,13,16-docasatrienoyl-CoA [cytosol]. (No1), encoded by HACD3.
- H+ [cytosol] + NADPH [cytosol] + trans,cis,cis-2,13,16-docasatrienoyl-CoA [cytosol] + 0.0016244 prot_Q9NZ01 [extracellular] => (13Z,16Z)-docosadienoyl-CoA [cytosol] + NADP+ [cytosol]. (No1), encoded by TECR.
- 6.6138e-11 prot_Q9BW72 [extracellular] + pmet_HMR_2435 [cytosol] => H2O [cytosol] + trans,cis,cis-2,13,16-docasatrienoyl-CoA [cytosol]. (No2), encoded by HIGD2A.
- 6.6138e-11 prot_B0YJ81 [extracellular] + pmet_HMR_2435 [cytosol] => H2O [cytosol] + trans,cis,cis-2,13,16-docasatrienoyl-CoA [cytosol]. (No3), encoded by HACD1.
- 6.6138e-11 prot_Q6Y1H2 [extracellular] + pmet_HMR_2435 [cytosol] => H2O [cytosol] + trans,cis,cis-2,13,16-docasatrienoyl-CoA [cytosol]. (No4), encoded by HACD2.
- 0.00010288 prot_Q9BW60 [extracellular] + pmet_HMR_2433 [cytosol] => 3-oxodocasa-cis,cis-13,16-dienoyl-CoA [cytosol] + CO2 [cytosol] + CoA [cytosol]. (No2), encoded by ELOVL1.
- 0.00010288 prot_Q9GZR5 [extracellular] + pmet_HMR_2433 [cytosol] => 3-oxodocasa-cis,cis-13,16-dienoyl-CoA [cytosol] + CO2 [cytosol] + CoA [cytosol]. (No3), encoded by ELOVL4.
- 0.00010288 prot_Q9H5J4 [extracellular] + pmet_HMR_2433 [cytosol] => 3-oxodocasa-cis,cis-13,16-dienoyl-CoA [cytosol] + CO2 [cytosol] + CoA [cytosol]. (No4), encoded by ELOVL6.
- 0.00010288 prot_Q9NXB9 [extracellular] + pmet_HMR_2433 [cytosol] => 3-oxodocasa-cis,cis-13,16-dienoyl-CoA [cytosol] + CO2 [cytosol] + CoA [cytosol]. (No5), encoded by ELOVL2.
- 6.6138e-11 prot_Q9BW72 [extracellular] + pmet_HMR_2428 [cytosol] => H2O [cytosol] + trans,cis,cis-2,11,14-eicosatrienoyl-CoA [cytosol]. (No2), encoded by HIGD2A.
- 6.6138e-11 prot_B0YJ81 [extracellular] + pmet_HMR_2428 [cytosol] => H2O [cytosol] + trans,cis,cis-2,11,14-eicosatrienoyl-CoA [cytosol]. (No3), encoded by HACD1.
- 6.6138e-11 prot_Q6Y1H2 [extracellular] + pmet_HMR_2428 [cytosol] => H2O [cytosol] + trans,cis,cis-2,11,14-eicosatrienoyl-CoA [cytosol]. (No4), encoded by HACD2.
- 0.00010288 prot_Q9BW60 [extracellular] + pmet_HMR_2423 [cytosol] => 3-oxoeicosa-cis,cis-11,14-dienoyl-CoA [cytosol] + CO2 [cytosol] + CoA [cytosol]. (No2), encoded by ELOVL1.
- 0.00010288 prot_Q9GZR5 [extracellular] + pmet_HMR_2423 [cytosol] => 3-oxoeicosa-cis,cis-11,14-dienoyl-CoA [cytosol] + CO2 [cytosol] + CoA [cytosol]. (No3), encoded by ELOVL4.
- 0.00010288 prot_Q9H5J4 [extracellular] + pmet_HMR_2423 [cytosol] => 3-oxoeicosa-cis,cis-11,14-dienoyl-CoA [cytosol] + CO2 [cytosol] + CoA [cytosol]. (No4), encoded by ELOVL6.
- 0.00010288 prot_Q9NXB9 [extracellular] + pmet_HMR_2423 [cytosol] => 3-oxoeicosa-cis,cis-11,14-dienoyl-CoA [cytosol] + CO2 [cytosol] + CoA [cytosol]. (No5), encoded by ELOVL2.
- FAD + gamma-linolenoyl-CoA => pmet_HMR_3452 in the mitochondria. (arm), encoded by ACADVL or ACADM or ACAD9.
- 6.825e-06 prot_P49748 [extracellular] + pmet_HMR_3452 [mitochondria] => (2E,6Z,9Z,12Z)-octadecatetraenoyl-CoA [mitochondria] + FADH2 [mitochondria]. (No1), encoded by ACADVL.
- (2E,6Z,9Z,12Z)-octadecatetraenoyl-CoA [mitochondria] + H2O [mitochondria] + 4.9017e-08 prot_P30084 [extracellular] + 4.9017e-08 prot_P40939 [extracellular] + 4.9017e-08 prot_Q08426 [extracellular] => 3(S)-hydroxy-(6Z,9Z,12Z)-octadecatrienoyl-CoA [mitochondria]. (No1), encoded by HADHA and EHHADH and ECHS1.
- 3(S)-hydroxy-(6Z,9Z,12Z)-octadecatrienoyl-CoA [mitochondria] + NAD+ [mitochondria] + 1.5288e-07 prot_P40939 [extracellular] + 1.5288e-07 prot_Q16836 [extracellular] + 1.5288e-07 prot_Q99714 [extracellular] => 3-oxo-(6Z,9Z,12Z)-octadecatrienoyl-CoA [mitochondria] + H+ [mitochondria] + NADH [mitochondria]. (No1), encoded by HSD17B10 and HADHA and HADH.
- 3-oxo-(6Z,9Z,12Z)-octadecatrienoyl-CoA [mitochondria] + H+ [mitochondria] + NADH [mitochondria] + 5.4466e-07 prot_P40939 [extracellular] + 5.4466e-07 prot_Q16836 [extracellular] + 5.4466e-07 prot_Q99714 [extracellular] => 3(S)-hydroxy-(6Z,9Z,12Z)-octadecatrienoyl-CoA [mitochondria] + NAD+ [mitochondria]. (reversible) (No1), encoded by HSD17B10 and HADHA and HADH.
- 3-oxo-(6Z,9Z,12Z)-octadecatrienoyl-CoA [mitochondria] + CoA [mitochondria] + 1.8769e-05 prot_P40939 [extracellular] + 1.8769e-05 prot_P42765 [extracellular] + 1.8769e-05 prot_P55084 [extracellular] => (4Z,7Z,10Z)-hexadecatrienoyl-CoA [mitochondria] + acetyl-CoA [mitochondria]. (reversible) (No1), encoded by HADHA and HADHB and ACAA2.
- (4Z,7Z,10Z)-hexadecatrienoyl-CoA [mitochondria] + acetyl-CoA [mitochondria] + 0.00019841 prot_P40939 [extracellular] + 0.00019841 prot_P42765 [extracellular] + 0.00019841 prot_P55084 [extracellular] => 3-oxo-(6Z,9Z,12Z)-octadecatrienoyl-CoA [mitochondria] + CoA [mitochondria]. (No1), encoded by HADHA and HADHB and ACAA2.
- (4Z,7Z,10Z)-hexadecatrienoyl-CoA + O2 => pmet_HMR_3456 in the mitochondria. (arm), encoded by ACADVL or ACADM or ACAD9.
- 6.825e-06 prot_P49748 [extracellular] + pmet_HMR_3456 [mitochondria] => (2E,4Z,7Z,10Z)-hexadecatetraenoyl-CoA [mitochondria] + H2O2 [mitochondria]. (No1), encoded by ACADVL.
- (2E,4Z,7Z,10Z)-hexadecatetraenoyl-CoA + H+ + NADPH => pmet_HMR_3457 in the mitochondria. (arm), encoded by DECR1 or DECR2.
- pmet_HMR_3457 [mitochondria] + 2.924e-05 prot_Q16698 [extracellular] => (3Z,7Z,10Z)-hexadecatrienoyl-CoA [mitochondria] + NADP+ [mitochondria]. (No1), encoded by DECR1.
- (3Z,7Z,10Z)-hexadecatrienoyl-CoA => pmet_HMR_3458 in the mitochondria. (arm), encoded by ECI1 or ECI2.
- 1.0175e-05 prot_P42126 [extracellular] + pmet_HMR_3458 [mitochondria] => trans,cis,cis-2,7,10-hexadecatrienoyl-CoA [mitochondria]. (No1), encoded by ECI1.
- 1.0175e-05 prot_O75521 [extracellular] + pmet_HMR_3458 [mitochondria] => trans,cis,cis-2,7,10-hexadecatrienoyl-CoA [mitochondria]. (No2), encoded by ECI2.
- (3Z,7Z,10Z)-hexadecatrienoyl-CoA + NADP+ => pmet_HMR_3457_REV in the mitochondria. (reversible) (arm), encoded by DECR1 or DECR2.
- 6.4094e-05 prot_Q16698 [extracellular] + pmet_HMR_3457_REV [mitochondria] => (2E,4Z,7Z,10Z)-hexadecatetraenoyl-CoA [mitochondria] + H+ [mitochondria] + NADPH [mitochondria]. (reversible) (No1), encoded by DECR1.
- 6.4094e-05 prot_Q9NUI1 [extracellular] + pmet_HMR_3457_REV [mitochondria] => (2E,4Z,7Z,10Z)-hexadecatetraenoyl-CoA [mitochondria] + H+ [mitochondria] + NADPH [mitochondria]. (reversible) (No2), encoded by DECR2.
- pmet_HMR_3457 [mitochondria] + 2.924e-05 prot_Q9NUI1 [extracellular] => (3Z,7Z,10Z)-hexadecatrienoyl-CoA [mitochondria] + NADP+ [mitochondria]. (No2), encoded by DECR2.
- 1.4468e-05 prot_P11310 [extracellular] + pmet_HMR_3456 [mitochondria] => (2E,4Z,7Z,10Z)-hexadecatetraenoyl-CoA [mitochondria] + H2O2 [mitochondria]. (No2), encoded by ACADM.
- 2.8637e-08 prot_Q9H845 [extracellular] + pmet_HMR_3456 [mitochondria] => (2E,4Z,7Z,10Z)-hexadecatetraenoyl-CoA [mitochondria] + H2O2 [mitochondria]. (No3), encoded by ACAD9.
- 1.4468e-05 prot_P11310 [extracellular] + pmet_HMR_3452 [mitochondria] => (2E,6Z,9Z,12Z)-octadecatetraenoyl-CoA [mitochondria] + FADH2 [mitochondria]. (No2), encoded by ACADM.
- 2.8637e-08 prot_Q9H845 [extracellular] + pmet_HMR_3452 [mitochondria] => (2E,6Z,9Z,12Z)-octadecatetraenoyl-CoA [mitochondria] + FADH2 [mitochondria]. (No3), encoded by ACAD9.

Genes: FADS2, FADS1, FADS3, ELOVL5, ELOVL1, ELOVL4, ELOVL6, ELOVL2, TECR, HSD17B12, HACD3, HIGD2A, HACD1, HACD2, ACOX3, ACOX1, HADHA, EHHADH, ECI1, ECI2, ACAA1, HSD17B4, ACADVL, ACADM, ACAD9, ECHS1, HSD17B10, HADH, HADHB, ACAA2, DECR1, DECR2